PWY-8279 in an organism or community that the file does not name
Subsystem of filtered-Reactions.tbl (DriesClose/Validation-PaRMMoSaHN), a genome-scale metabolic model of an organism or community that the file does not name. It holds 30 reactions and 3 genes.

- NADP + R-3-hydroxypalmitoyl-acyl-carrierprotein- <=> H+ + NADPH + 3-oxohexadecanoyl-acp in the cytosol. (3R)-3-Hydroxypalmitoyl-[acyl-carrier-protein]:NADP+ oxidoreductase (EC 1.1.1.100), encoded by NOEMGP_14435.
- NADP + D-3-Hydroxyhexanoyl-[acp] <=> H+ + NADPH + 3-Oxohexanoyl-[acp] in the cytosol. (3R)-3-Hydroxyhexanoyl-[acyl-carrier-protein]:NADP+ oxidoreductase (EC 1.1.1.100), encoded by NOEMGP_14435.
- NADP + (R)-3-Hydroxybutanoyl-[acyl-carrier protein] <=> H+ + NADPH + Acetoacetyl-ACP in the cytosol. (3R)-3-Hydroxybutanoyl-[acyl-carrier protein]:NADP+ oxidoreductase (EC 1.1.1.100), encoded by NOEMGP_14435.
- NADP + D-3-Hydroxydodecanoyl-[acp] <=> H+ + NADPH + 3-oxododecanoyl-acp in the cytosol. (3R)-3-Hydroxydodecanoyl-[acyl-carrier-protein]:NADP+ oxidoreductase (EC 1.1.1.100), encoded by NOEMGP_14435.
- NADP + (R)-3-Hydroxyoctanoyl-[acyl-carrier protein] <=> H+ + NADPH + 3-oxooctanoyl-acp in the cytosol. (3R)-3-Hydroxyoctanoyl-[acyl-carrier-protein]:NADP+ oxidoreductase (EC 1.1.1.100), encoded by NOEMGP_14435.
- NADP + HMA <=> H+ + NADPH + 3-oxotetradecanoyl-acp in the cytosol. (3R)-3-Hydroxytetradecanoyl-[acyl-carrier-protein]:NADP+ oxidoreductase (EC 1.1.1.100), encoded by NOEMGP_14435.
- H+ + Octanoyl-ACP + Malonyl-acyl-carrierprotein- => CO2 + 3-oxodecanoyl-acp + ACP in the cytosol. Octanoyl-[acyl-carrier protein]:malonyl-[acyl-carrier-protein] C-acyltransferase (decarboxylating) (EC 2.3.1.179, 2.3.1.41), encoded by NOEMGP_14415 or NOEMGP_14440.
- H+ + NADPH + 3-oxodecanoyl-acp => NADP + (R)-3-Hydroxydecanoyl-[acyl-carrier protein] in the cytosol. (3R)-3-Hydroxydecanoyl-[acyl-carrier-protein]:NADP+ oxidoreductase (EC 1.1.1.100), encoded by NOEMGP_14435.
- H+ + Malonyl-acyl-carrierprotein- + Myristoyl-ACP => CO2 + 3-oxohexadecanoyl-acp + ACP in the cytosol. Tetradecanoyl-[acyl-carrier protein]:malonyl-[acyl-carrier-protein] C-acyltransferase (decarboxylating) (EC 2.3.1.179, 2.3.1.41), encoded by NOEMGP_14415 or NOEMGP_14440.
- H+ + Malonyl-acyl-carrierprotein- + Dodecanoyl-ACP => CO2 + 3-oxotetradecanoyl-acp + ACP in the cytosol. dodecanoyl-[acyl-carrier-protein]:malonyl-[acyl-carrier-protein] C-acyltransferase (decarboxylating) (EC 2.3.1.179, 2.3.1.41), encoded by NOEMGP_14415 or NOEMGP_14440.
- H+ + Malonyl-acyl-carrierprotein- + Butyryl-ACP => CO2 + 3-Oxohexanoyl-[acp] + ACP in the cytosol. butyryl-[acyl-carrier protein]:malonyl-[acyl-carrier-protein] C-acyltransferase (decarboxylating) (EC 2.3.1.179, 2.3.1.41), encoded by NOEMGP_14415 or NOEMGP_14440.
- H+ + Malonyl-acyl-carrierprotein- + Decanoyl-ACP => CO2 + 3-oxododecanoyl-acp + ACP in the cytosol. Decanoyl-[acyl-carrier protein]:malonyl-[acyl-carrier-protein] C-acyltransferase (decarboxylating) (EC 2.3.1.179, 2.3.1.41), encoded by NOEMGP_14415 or NOEMGP_14440.
- H+ + Malonyl-acyl-carrierprotein- + Hexanoyl-ACP => CO2 + 3-oxooctanoyl-acp + ACP in the cytosol. hexanoyl-[acyl-carrier protein]:malonyl-[acyl-carrier-protein] C-acyltransferase (decarboxylating) (EC 2.3.1.179, 2.3.1.41), encoded by NOEMGP_14415 or NOEMGP_14440.
- H+ + Malonyl-acyl-carrierprotein- + cis-dec-3-enoyl-[acyl-carrier protein] => CO2 + ACP + 3-oxo-cis-dodec-5-enoyl-[acyl-carrier protein] in the cytosol. 3-oxoacyl-[acyl-carrier-protein] synthase (n-C12:1) (EC 2.3.1.179, 2.3.1.41), encoded by NOEMGP_14440.
- H+ + NADPH + 3-oxo-cis-dodec-5-enoyl-[acyl-carrier protein] <=> NADP + (R)-3-hydroxy-cis-dodec-5-enoyl-[acyl-carrier protein] in the cytosol. 3-oxoacyl-[acyl-carrier-protein] reductase (n-C12:1) (EC 1.1.1.100), encoded by NOEMGP_14435.
- H+ + Malonyl-acyl-carrierprotein- + cis-dodec-5-enoyl-[acyl-carrier protein] => CO2 + ACP + 3-oxo-cis-myristol-7-eoyl-[acyl-carrier protein] in the cytosol. 3-oxoacyl-[acyl-carrier-protein] synthase (n-C14:1) (EC 2.3.1.179, 2.3.1.41), encoded by NOEMGP_14440.
- H+ + NADPH + 3-oxo-cis-myristol-7-eoyl-[acyl-carrier protein] <=> NADP + (R)-3-hydroxy-cis-myristol-7-eoyl-[acyl-carrier protein] in the cytosol. 3-oxoacyl-[acyl-carrier-protein] reductase (n-C14:1) (EC 1.1.1.100), encoded by NOEMGP_14435.
- H+ + Malonyl-acyl-carrierprotein- + Tetradecenoyl-ACP => CO2 + ACP + 3-oxo-cis-palm-9-eoyl-[acyl-carrier protein] in the cytosol. 3-oxoacyl-[acyl-carrier-protein] synthase (n-C16:1) (EC 2.3.1.179, 2.3.1.41), encoded by NOEMGP_14440.
- H+ + NADPH + 3-oxo-cis-palm-9-eoyl-[acyl-carrier protein] <=> NADP + (R)-3-hydroxy-cis-palm-9-eoyl-[acyl-carrier protein] in the cytosol. 3-oxoacyl-[acyl-carrier-protein] reductase (n-C16:1) (EC 1.1.1.100), encoded by NOEMGP_14435.
- H+ + Malonyl-acyl-carrierprotein- + Palmitoyl-ACP => CO2 + ACP + 3-Oxooctadecanoyl-[acyl-carrier protein] in the cytosol. 3-oxoacyl-[acyl-carrier-protein] synthase (n-C18:0) (EC 2.3.1.179, 2.3.1.41), encoded by NOEMGP_14440.
- H+ + NADPH + 3-Oxooctadecanoyl-[acyl-carrier protein] <=> NADP + R-3-Hydroxyoctadecanoyl-acyl-carrierprotein- in the cytosol. 3-oxoacyl-[acyl-carrier-protein] reductase (n-C18:0) (EC 1.1.1.100), encoded by NOEMGP_14435.
- H+ + Malonyl-acyl-carrierprotein- + Hexadecenoyl-ACP => CO2 + ACP + 3-oxo-cis-vacc-11-enoyl-[acyl-carrier protein] in the cytosol. 3-oxoacyl-[acyl-carrier-protein] synthase (n-C18:1) (EC 2.3.1.179, 2.3.1.41), encoded by NOEMGP_14440.
- H+ + NADPH + 3-oxo-cis-vacc-11-enoyl-[acyl-carrier protein] <=> NADP + (R)-3-hydroxy-cis-vacc-11-enoyl-[acyl-carrier protein] in the cytosol. 3-oxoacyl-[acyl-carrier-protein] reductase (n-C18:1) (EC 1.1.1.100), encoded by NOEMGP_14435.
- 12 H+ + 8 NADPH + 4 Malonyl-acyl-carrierprotein- + Iso-C6:0 ACP => 4 CO2 + 4 H2O + 8 NADP + 4 ACP + Iso-C14:0 ACP in the cytosol. b-ketoacyl synthetase (Iso-C14:0) (EC 2.3.1.179, 2.3.1.41), encoded by NOEMGP_14440.
- 12 H+ + 8 NADPH + 4 Malonyl-acyl-carrierprotein- + Iso-C7:0 ACP => 4 CO2 + 4 H2O + 8 NADP + 4 ACP + iso-C15:0 ACP in the cytosol. b-ketoacyl synthetase (Iso-C15:0) (EC 2.3.1.179, 2.3.1.41), encoded by NOEMGP_14440.
- 15 H+ + 10 NADPH + 5 Malonyl-acyl-carrierprotein- + Fatty Acid (n-C5:0 ACP) => 5 CO2 + 5 H2O + 10 NADP + 5 ACP + pentadecanoyl-ACP (n-C15:0ACP) in the cytosol. b-ketoacyl synthetase (C15:0) (EC 2.3.1.179, 2.3.1.41), encoded by NOEMGP_14440.
- 15 H+ + 10 NADPH + 5 Malonyl-acyl-carrierprotein- + Iso-C6:0 ACP => 5 CO2 + 5 H2O + 10 NADP + 5 ACP + Iso-C16:0 ACP in the cytosol. b-ketoacyl synthetase (Iso-C16:0) (EC 2.3.1.179, 2.3.1.41), encoded by NOEMGP_14440.
- 18 H+ + 12 NADPH + 6 Malonyl-acyl-carrierprotein- + Fatty Acid (n-C5:0 ACP) => 6 CO2 + 6 H2O + 12 NADP + 6 ACP + heptadecanoyl-ACP (n-C17:0ACP) in the cytosol. b-ketoacyl synthetase (C17:0) (EC 2.3.1.179, 2.3.1.41), encoded by NOEMGP_14440.
- H+ + Malonyl-acyl-carrierprotein- => CO2 + Acetyl-ACP in the cytosol. MALONYL-ACPDECARBOX-RXN (EC 2.3.1.179, 2.3.1.41), encoded by NOEMGP_14440.
- H+ + Malonyl-acyl-carrierprotein- + Acetyl-ACP => CO2 + Acetoacetyl-ACP + ACP in the cytosol. Acyl-[acyl-carrier-protein]:malonyl-[acyl-carrier-protein] C-acyltransferase (decarboxylating) (EC 2.3.1.179, 2.3.1.41), encoded by NOEMGP_14415 or NOEMGP_14440.

Genes: NOEMGP_14435, NOEMGP_14415, NOEMGP_14440